lane121s003960_shovill (franciscozorrilla/soil_auxo): Cysteine Metabolism
Organism: an organism or community that the file does not name
11 reactions and 13 genes.
The model file names no subsystems; reactions are grouped by the subsystem or pathway that their identifiers have in BiGG, VMH, KEGG or MetaCyc, so a group may be only a fragment of its pathway.

1. Adenylyl-sulfate kinase, EC 2.7.1.25
   Adenosine 5'-phosphosulfate + ATP => ADP + H+ + 3'-Phosphoadenylyl sulfate  (cytosol)
   Genes: contig00019_29
   Rhea 24152, 24153; KEGG R00509; MetaNetX MNXR95159

2. Phosphoadenylyl-sulfate reductase (thioredoxin), EC 1.8.4.8
   3'-Phosphoadenylyl sulfate + Reduced thioredoxin => 2 H+ + Adenosine 3',5'-bisphosphate + Sulfite + Oxidized thioredoxin  (cytosol)
   Genes: contig00019_32 or contig00022_36 or contig00030_51
   KEGG R02021; MetaNetX MNXR102376

3. Alanyl aminopeptidase (cys-gly), EC 3.4.11.1, 3.4.11.2, 3.4.11.23, 3.4.13.-, 3.4.13.18
   Cys Gly + H2O => L-Cysteine + Glycine  (cytosol)
   Genes: contig00002_187 or contig00004_103 or contig00019_39
   Rhea 28783, 28784; KEGG R00899; MetaNetX MNXR95828

4. Cysteine desulfurase
   L-Cysteine <=> L-Alanine + Sulfur  (cytosol)
   Genes: contig00002_187
   MetaNetX MNXR138195

5. Cysteine transaminase, EC 2.6.1.1, 2.6.1.3
   2-Oxoglutarate + L-Cysteine => L-Glutamate + Mercaptopyruvate  (cytosol)
   Genes: contig00055_6
   Rhea 17441, 17442; KEGG R00895, R00896; MetaNetX MNXR96990

6. Serine O-acetyltransferase, EC 2.3.1.30
   Acetyl-CoA + L-Serine <=> O-Acetyl-L-serine + CoA  (cytosol)
   Genes: contig00012_70 or contig00013_50
   Rhea 24560, 24561; KEGG R00586; MetaNetX MNXR104275

7. Cysteine synthase  Thiosulfate, EC 2.5.1.47, 2.5.1.49, 4.2.99.8
   O-Acetyl-L-serine + Reduced thioredoxin + Thiosulfate => Acetate + L-Cysteine + H+ + Sulfite + Oxidized thioredoxin  (cytosol)
   Genes: contig00035_36
   KEGG R04859; MetaNetX MNXR95636

8. Cysteine synthase, EC 2.5.1.47, 2.5.1.65
   O-Acetyl-L-serine + Hydrogen sulfide => Acetate + L-Cysteine + H+  (cytosol)
   Genes: contig00037_8
   Rhea 14829, 14830; KEGG R00897; MetaNetX MNXR97007

9. Cysteine synthase, EC 2.5.1.47, 2.5.1.65
   O-Acetyl-L-serine + Hydrogen sulfide => Acetate + L-Cysteine + H+  (cytosol)
   Genes: contig00035_36
   Rhea 14829, 14830; KEGG R00897; MetaNetX MNXR97007

10. O-acetyl-L-serine sulfhydrylase, EC 2.5.1.47
   O-Acetyl-L-serine + Thiosulfate => Acetate + S-Sulfo-L-cysteine  (cytosol)
   Genes: contig00034_10 or contig00035_36
   Rhea 30891, 30892; KEGG R03132; MetaNetX MNXR95415

11. S-sulfo-L-cysteine sulfite lyase
   2 Reduced glutathione + S-Sulfo-L-cysteine => L-Cysteine + Oxidized glutathione + H+ + Sulfite  (cytosol)
   MetaNetX MNXR104299

Genes: contig00019_29, contig00035_36, contig00002_187, contig00004_103, contig00019_39, contig00037_8, contig00055_6, contig00019_32, contig00022_36, contig00030_51, contig00012_70, contig00013_50, contig00034_10